A KEGG organism pathway
Organism: Faecalitalea cylindroides (Prokaryotes > Bacteria > other Bacillota > Faecalitalea)
The steps and any description are KEGG's general ones. This genome's genes are matched to them by orthology.

Reactions
* Hydrogen sulfide => L-Cysteine. O-Acetyl-L-serine + Hydrogen sulfide <=> L-Cysteine + Acetate (R00897, EC 2.5.1.47). Catalysed by cysteine synthase: EC1_16920.

Other genes on the map
* EC1_05200: Sulfite reductase, beta subunit (hemoprotein) [K00392; EC 1.8.7.1]

Name of this pathway: Sulfur cycle - Faecalitalea cylindroides
KEGG pathway euc01320
Class: Pathway map
